Metabolic pathways - Chryseobacterium glaciei (part 3 of 6)
KEGG pathway chh01100
Organism: Chryseobacterium glaciei (Prokaryotes > Bacteria > Bacteroidota > Chryseobacterium)
The steps and any description are KEGG's general ones. This genome's genes are matched to them by orthology.

[Lysine biosynthesis, succinyl-DAP pathway, aspartate => lysine (module M00016, partly present)]
(4) (2S,4S)-4-Hydroxy-2,3,4,5-tetrahydrodipicolinate <=> 2,3,4,5-Tetrahydrodipicolinate. 2,3,4,5-Tetrahydrodipicolinate + NAD+ + H2O <=> (2S,4S)-4-Hydroxy-2,3,4,5-tetrahydrodipicolinate + NADH + H+ (R04198, EC 1.17.1.8). Catalysed by 4-hydroxy-tetrahydrodipicolinate reductase: A0O34_03145. Alternatively: 2,3,4,5-Tetrahydrodipicolinate + NADP+ + H2O <=> (2S,4S)-4-Hydroxy-2,3,4,5-tetrahydrodipicolinate + NADPH + H+ (R04199, EC 1.17.1.8). Catalysed by 4-hydroxy-tetrahydrodipicolinate reductase: A0O34_03145.
(5) 2,3,4,5-Tetrahydrodipicolinate <=> N-Succinyl-2-L-amino-6-oxoheptanedioate. Succinyl-CoA + 2,3,4,5-Tetrahydrodipicolinate + H2O <=> CoA + N-Succinyl-2-L-amino-6-oxoheptanedioate (R04365, EC 2.3.1.117). Catalysed by 2,3,4,5-tetrahydropyridine-2,6-dicarboxylate N-succinyltransferase: A0O34_19585.
(6) N-Succinyl-2-L-amino-6-oxoheptanedioate <=> N-Succinyl-LL-2,6-diaminoheptanedioate. N-Succinyl-LL-2,6-diaminoheptanedioate + 2-Oxoglutarate <=> N-Succinyl-2-L-amino-6-oxoheptanedioate + L-Glutamate (R04475, EC 2.6.1.17). Catalysed by acetylornithine/N-succinyldiaminopimelate aminotransferase: A0O34_00850, A0O34_13560.
(7) N-Succinyl-LL-2,6-diaminoheptanedioate <=> LL-2,6-Diaminoheptanedioate. Reaction R02734. No gene is listed for this step.
(8) LL-2,6-Diaminoheptanedioate <=> meso-2,6-Diaminoheptanedioate (R02735, EC 5.1.1.7). Catalysed by diaminopimelate epimerase: A0O34_01020.
(9) meso-2,6-Diaminoheptanedioate <=> L-Lysine. meso-2,6-Diaminoheptanedioate <=> L-Lysine + CO2 (R00451, EC 4.1.1.20). Catalysed by diaminopimelate decarboxylase: A0O34_10070.

[Riboflavin biosynthesis, plants and bacteria, GTP => riboflavin/FMN/FAD (module M00125, partly present)]
(1) GTP <=> 2,5-Diamino-6-(5-phospho-D-ribosylamino)pyrimidin-4(3H)-one. GTP + 4 H2O <=> Formate + 2,5-Diamino-6-(5-phospho-D-ribosylamino)pyrimidin-4(3H)-one + 2 Orthophosphate (R00425, EC 3.5.4.25). Catalysed by GTP cyclohydrolase II: A0O34_06330; 3,4-dihydroxy 2-butanone 4-phosphate synthase / GTP cyclohydrolase II: A0O34_13055.
(2) 2,5-Diamino-6-(5-phospho-D-ribosylamino)pyrimidin-4(3H)-one <=> 5-Amino-6-(5'-phosphoribosylamino)uracil. 2,5-Diamino-6-(5-phospho-D-ribosylamino)pyrimidin-4(3H)-one + H2O <=> 5-Amino-6-(5'-phosphoribosylamino)uracil + Ammonia (R03459, EC 3.5.4.26). Catalysed by diaminohydroxyphosphoribosylaminopyrimidine deaminase / 5-amino-6-(5-phosphoribosylamino)uracil reductase: A0O34_05300.
(3) 5-Amino-6-(5'-phosphoribosylamino)uracil <=> 5-Amino-6-(5'-phospho-D-ribitylamino)uracil. 5-Amino-6-(5'-phospho-D-ribitylamino)uracil + NADP+ <=> 5-Amino-6-(5'-phosphoribosylamino)uracil + NADPH + H+ (R03458, EC 1.1.1.193). Catalysed by diaminohydroxyphosphoribosylaminopyrimidine deaminase / 5-amino-6-(5-phosphoribosylamino)uracil reductase: A0O34_05300.
(4) 5-Amino-6-(5'-phospho-D-ribitylamino)uracil <=> 5-Amino-6-(1-D-ribitylamino)uracil. Reaction R07280. No gene is listed for this step.
(5) New starting compound: D-Ribulose 5-phosphate <=> L-3,4-Dihydroxybutan-2-one 4-phosphate. D-Ribulose 5-phosphate <=> L-3,4-Dihydroxybutan-2-one 4-phosphate + Formate (R07281, EC 4.1.99.12). Catalysed by 3,4-dihydroxy 2-butanone 4-phosphate synthase: A0O34_12340; 3,4-dihydroxy 2-butanone 4-phosphate synthase / GTP cyclohydrolase II: A0O34_13055.
(6) 5-Amino-6-(1-D-ribitylamino)uracil + L-3,4-Dihydroxybutan-2-one 4-phosphate <=> 6,7-Dimethyl-8-(D-ribityl)lumazine. 5-Amino-6-(1-D-ribitylamino)uracil + L-3,4-Dihydroxybutan-2-one 4-phosphate <=> 6,7-Dimethyl-8-(D-ribityl)lumazine + 2 H2O + Orthophosphate (R04457, EC 2.5.1.78). Catalysed by 6,7-dimethyl-8-ribityllumazine synthase: A0O34_08585.
(7) 6,7-Dimethyl-8-(D-ribityl)lumazine <=> Riboflavin. 2 6,7-Dimethyl-8-(D-ribityl)lumazine <=> Riboflavin + 5-Amino-6-(1-D-ribitylamino)uracil (R00066, EC 2.5.1.9). Catalysed by riboflavin synthase: A0O34_11500.
(8) Riboflavin <=> FMN. ATP + Riboflavin <=> ADP + FMN (R00549, EC 2.7.1.26). Catalysed by riboflavin kinase / FMN adenylyltransferase: A0O34_18940.
(9) FMN <=> FAD. ATP + FMN <=> Diphosphate + FAD (R00161, EC 2.7.7.2). Catalysed by riboflavin kinase / FMN adenylyltransferase: A0O34_18940.

[Methionine biosynthesis, aspartate => homoserine => methionine (module M00017, partly present)]
(1) L-Aspartate <=> 4-Phospho-L-aspartate. Reaction R00480 (A0O34_15230, A0O34_06450, A0O34_12900), as in step 1 of module M00018.
(2) 4-Phospho-L-aspartate <=> L-Aspartate 4-semialdehyde. Reaction R02291 (A0O34_07980), as in step 2 of module M00018.
(3) L-Aspartate 4-semialdehyde <=> L-Homoserine. Reaction R01773 (A0O34_06450, A0O34_12900), as in step 3 of module M00018. Alternatively: Reaction R01775 (A0O34_06450, A0O34_12900), as in step 3 of module M00018.
(4) L-Homoserine <=> O-Succinyl-L-homoserine. Succinyl-CoA + L-Homoserine <=> CoA + O-Succinyl-L-homoserine (R01777, EC 2.3.1.46). Catalysed by homoserine O-acetyltransferase/O-succinyltransferase: A0O34_06455.
(5) O-Succinyl-L-homoserine <=> L-Cystathionine. Reaction R03260. No gene is listed for this step.
(6) From the product of step 3: L-Homoserine <=> O-Phospho-L-homoserine. Reaction R01771 (A0O34_12895), as in step 4 of module M00018.
(7) O-Phospho-L-homoserine <=> L-Cystathionine. Reaction R13363. No gene is listed for this step.
(8) L-Cystathionine <=> L-Homocysteine. Reaction R01286. No gene is listed for this step.
(9) L-Homocysteine <=> L-Methionine. 5-Methyltetrahydrofolate + L-Homocysteine <=> Tetrahydrofolate + L-Methionine (R00946, EC 2.1.1.13). Catalysed by 5-methyltetrahydrofolate--homocysteine methyltransferase: A0O34_06435, A0O34_06440. Alternatively: 5-Methyltetrahydropteroyltri-L-glutamate + L-Homocysteine <=> Tetrahydropteroyltri-L-glutamate + L-Methionine (R04405, EC 2.1.1.14). Catalysed by 5-methyltetrahydropteroyltriglutamate--homocysteine methyltransferase: A0O34_18260.

[Pimeloyl-ACP biosynthesis, BioC-BioH pathway, malonyl-ACP => pimeloyl-ACP (module M00572, partly present)]
(1) Malonyl-[acyl-carrier protein] <=> Malonyl-[acp] methyl ester. Reaction R09543. No gene is listed for this step.
(2) Malonyl-[acp] methyl ester <=> 3-Ketoglutaryl-[acp] methyl ester. Malonyl-[acp] methyl ester + Malonyl-[acyl-carrier protein] <=> 3-Ketoglutaryl-[acp] methyl ester + CO2 + Acyl-carrier protein (R10115, EC 2.3.1.179, 2.3.1.41). Catalysed by 3-oxoacyl-[acyl-carrier-protein] synthase I: A0O34_10830; 3-oxoacyl-[acyl-carrier-protein] synthase II: A0O34_00670, A0O34_08210, A0O34_10905, A0O34_11865.
(3) 3-Ketoglutaryl-[acp] methyl ester <=> 3-Hydroxyglutaryl-[acp] methyl ester. 3-Ketoglutaryl-[acp] methyl ester + NADPH + H+ <=> 3-Hydroxyglutaryl-[acp] methyl ester + NADP+ (R10116, EC 1.1.1.100). Catalysed by 3-oxoacyl-[acyl-carrier protein] reductase: A0O34_09165, A0O34_09275, A0O34_10825, A0O34_19360.
(4) 3-Hydroxyglutaryl-[acp] methyl ester <=> Enoylglutaryl-[acp] methyl ester. 3-Hydroxyglutaryl-[acp] methyl ester <=> Enoylglutaryl-[acp] methyl ester + H2O (R10117, EC 4.2.1.59). Catalysed by 3-hydroxyacyl-[acyl-carrier-protein] dehydratase: A0O34_10880, A0O34_10955.
(5) Enoylglutaryl-[acp] methyl ester <=> Glutaryl-[acp] methyl ester. Enoylglutaryl-[acp] methyl ester + NADPH + H+ <=> Glutaryl-[acp] methyl ester + NADP+ (R10118, EC 1.3.1.10). Catalysed by enoyl-[acyl-carrier protein] reductase I: A0O34_17085, A0O34_20395.
(6) Glutaryl-[acp] methyl ester <=> 3-Ketopimeloyl-[acp] methyl ester. Glutaryl-[acp] methyl ester + Malonyl-[acyl-carrier protein] <=> 3-Ketopimeloyl-[acp] methyl ester + CO2 + Acyl-carrier protein (R10119, EC 2.3.1.179, 2.3.1.41). Catalysed by 3-oxoacyl-[acyl-carrier-protein] synthase I: A0O34_10830; 3-oxoacyl-[acyl-carrier-protein] synthase II: A0O34_00670, A0O34_08210, A0O34_10905, A0O34_11865.
(7) 3-Ketopimeloyl-[acp] methyl ester <=> 3-Hydroxypimeloyl-[acp] methyl ester. 3-Ketopimeloyl-[acp] methyl ester + NADPH + H+ <=> 3-Hydroxypimeloyl-[acp] methyl ester + NADP+ (R10120, EC 1.1.1.100). Catalysed by 3-oxoacyl-[acyl-carrier protein] reductase: A0O34_09165, A0O34_09275, A0O34_10825, A0O34_19360.
(8) 3-Hydroxypimeloyl-[acp] methyl ester <=> Enoylpimeloyl-[acp] methyl ester. 3-Hydroxypimeloyl-[acp] methyl ester <=> Enoylpimeloyl-[acp] methyl ester + H2O (R10121, EC 4.2.1.59). Catalysed by 3-hydroxyacyl-[acyl-carrier-protein] dehydratase: A0O34_10880, A0O34_10955.
(9) Enoylpimeloyl-[acp] methyl ester <=> Pimeloyl-[acyl-carrier protein] methyl ester. Enoylpimeloyl-[acp] methyl ester + NADPH + H+ <=> Pimeloyl-[acyl-carrier protein] methyl ester + NADP+ (R10122, EC 1.3.1.10). Catalysed by enoyl-[acyl-carrier protein] reductase I: A0O34_17085, A0O34_20395.
(10) Pimeloyl-[acyl-carrier protein] methyl ester <=> Pimeloyl-[acyl-carrier protein]. Reaction R09725. No gene is listed for this step.

[Phenylacetate degradation, phenylaxetate => acetyl-CoA/succinyl-CoA (module M00878, partly present)]
(1) Phenylacetic acid <=> Phenylacetyl-CoA. ATP + Phenylacetic acid + CoA <=> AMP + Diphosphate + Phenylacetyl-CoA (R02539, EC 6.2.1.30). Catalysed by phenylacetate-CoA ligase: A0O34_06190, A0O34_10800.
(2) Phenylacetyl-CoA <=> 2-(1,2-Epoxy-1,2-dihydrophenyl)acetyl-CoA. Phenylacetyl-CoA + Oxygen + NADPH + H+ <=> 2-(1,2-Epoxy-1,2-dihydrophenyl)acetyl-CoA + H2O + NADP+ (R09838, EC 1.14.13.149). Catalysed by ring-1,2-phenylacetyl-CoA epoxidase subunit PaaA: paaA (A0O34_06180); ring-1,2-phenylacetyl-CoA epoxidase subunit PaaB: paaB (A0O34_06175); ring-1,2-phenylacetyl-CoA epoxidase subunit PaaC: A0O34_06170; ring-1,2-phenylacetyl-CoA epoxidase subunit PaaD: A0O34_06160; ring-1,2-phenylacetyl-CoA epoxidase subunit PaaE: A0O34_06185, A0O34_19770.
(3) 2-(1,2-Epoxy-1,2-dihydrophenyl)acetyl-CoA <=> 2-Oxepin-2(3H)-ylideneacetyl-CoA (R09837, EC 5.3.3.18). Catalysed by 2-(1,2-epoxy-1,2-dihydrophenyl)acetyl-CoA isomerase: A0O34_06155.
(4) 2-Oxepin-2(3H)-ylideneacetyl-CoA <=> 3-Oxo-5,6-dehydrosuberyl-CoA semialdehyde. 2-Oxepin-2(3H)-ylideneacetyl-CoA + H2O <=> 3-Oxo-5,6-dehydrosuberyl-CoA semialdehyde (R09836, EC 3.3.2.12). Catalysed by oxepin-CoA hydrolase / 3-oxo-5,6-dehydrosuberyl-CoA semialdehyde dehydrogenase: A0O34_06110.
(5) 3-Oxo-5,6-dehydrosuberyl-CoA semialdehyde <=> 3-Oxo-5,6-dehydrosuberyl-CoA. 3-Oxo-5,6-dehydrosuberyl-CoA semialdehyde + NADP+ + H2O <=> 3-Oxo-5,6-dehydrosuberyl-CoA + NADPH + H+ (R09820, EC 1.2.1.91). Catalysed by oxepin-CoA hydrolase / 3-oxo-5,6-dehydrosuberyl-CoA semialdehyde dehydrogenase: A0O34_06110.
(6) 3-Oxo-5,6-dehydrosuberyl-CoA <=> 5-Carboxy-2-pentenoyl-CoA. 3-Oxo-5,6-dehydrosuberyl-CoA + CoA <=> 5-Carboxy-2-pentenoyl-CoA + Acetyl-CoA (R09839, EC 2.3.1.223). Catalysed by 2-(1,2-epoxy-1,2-dihydrophenyl)acetyl-CoA isomerase: A0O34_06155.
(7) 5-Carboxy-2-pentenoyl-CoA <=> (3S)-3-Hydroxyadipyl-CoA. Reaction R06942. No gene is listed for this step.
(8) (3S)-3-Hydroxyadipyl-CoA <=> 3-Oxoadipyl-CoA. (3S)-3-Hydroxyadipyl-CoA + NAD+ <=> 3-Oxoadipyl-CoA + NADH + H+ (R06941, EC 1.1.1.157, 1.1.1.35). Catalysed by 3-hydroxyacyl-CoA dehydrogenase: A0O34_00520; 3-hydroxybutyryl-CoA dehydrogenase: A0O34_06150, A0O34_17055.
(9) 3-Oxoadipyl-CoA <=> Succinyl-CoA. Succinyl-CoA + Acetyl-CoA <=> CoA + 3-Oxoadipyl-CoA (R00829, EC 2.3.1.16). Catalysed by acetyl-CoA acyltransferase: A0O34_19805.

[Menaquinone biosynthesis, chorismate (+ polyprenyl-PP) => menaquinol (module M00116, partly present)]
(1) Chorismate <=> Isochorismate (R01717, EC 5.4.4.2). Catalysed by isochorismate synthase: A0O34_15365.
(2) Isochorismate <=> 2-Succinyl-5-enolpyruvyl-6-hydroxy-3-cyclohexene-1-carboxylate. Isochorismate + 2-Oxoglutarate <=> 2-Succinyl-5-enolpyruvyl-6-hydroxy-3-cyclohexene-1-carboxylate + CO2 (R08165, EC 2.2.1.9). Catalysed by 2-succinyl-5-enolpyruvyl-6-hydroxy-3-cyclohexene-1-carboxylate synthase: A0O34_09895.
(3) 2-Succinyl-5-enolpyruvyl-6-hydroxy-3-cyclohexene-1-carboxylate <=> (1R,6R)-6-Hydroxy-2-succinylcyclohexa-2,4-diene-1-carboxylate. Reaction R08166. No gene is listed for this step.
(4) (1R,6R)-6-Hydroxy-2-succinylcyclohexa-2,4-diene-1-carboxylate <=> 2-Succinylbenzoate. Reaction R04031. No gene is listed for this step.
(5) 2-Succinylbenzoate <=> 2-Succinylbenzoyl-CoA. ATP + 2-Succinylbenzoate + CoA <=> AMP + Diphosphate + 2-Succinylbenzoyl-CoA (R04030, EC 6.2.1.26). Catalysed by o-succinylbenzoate---CoA ligase: A0O34_12575.
(6) 2-Succinylbenzoyl-CoA <=> 1,4-Dihydroxy-2-naphthoyl-CoA. 2-Succinylbenzoyl-CoA <=> 1,4-Dihydroxy-2-naphthoyl-CoA + H2O (R07263, EC 4.1.3.36). Catalysed by naphthoate synthase: A0O34_18840.
(7) 1,4-Dihydroxy-2-naphthoyl-CoA <=> 1,4-Dihydroxy-2-naphthoate. 1,4-Dihydroxy-2-naphthoyl-CoA + H2O <=> 1,4-Dihydroxy-2-naphthoate + CoA (R07262, EC 3.1.2.28). Catalysed by 1,4-dihydroxy-2-naphthoyl-CoA hydrolase: A0O34_15385.
(8) 1,4-Dihydroxy-2-naphthoate + all-trans-Polyprenyl diphosphate <=> Demethylmenaquinol. all-trans-Polyprenyl diphosphate + 1,4-Dihydroxy-2-naphthoate <=> Demethylmenaquinol + Diphosphate + CO2 (R10757, EC 2.5.1.74). Catalysed by 1,4-dihydroxy-2-naphthoate polyprenyltransferase: A0O34_18845.
(9) Demethylmenaquinol <=> Menaquinol. Demethylmenaquinol + S-Adenosyl-L-methionine <=> Menaquinol + S-Adenosyl-L-homocysteine (R09736, EC 2.1.1.163). Catalysed by demethylmenaquinone methyltransferase / 2-methoxy-6-polyprenyl-1,4-benzoquinol methylase: A0O34_01610.

[Thiamine biosynthesis, prokaryotes, AIR (+ DXP/tyrosine) => TMP/TPP (module M00127, partly present)]
(1) Sulfur-carrier protein <=> Adenylyl-[sulfur-carrier protein]. Reaction R07459. No gene is listed for this step.
(2) Adenylyl-[sulfur-carrier protein] <=> Thiocarboxy-[sulfur-carrier protein]. Reaction R07461. No gene is listed for this step.
(3) New starting compound: L-Tyrosine <=> Iminoglycine. L-Tyrosine + S-Adenosyl-L-methionine + Reduced acceptor <=> Iminoglycine + 4-Cresol + 5'-Deoxyadenosine + L-Methionine + Acceptor (R10246, EC 4.1.99.19). Catalysed by 2-iminoacetate synthase: thiH (A0O34_10610).
(4) 1-Deoxy-D-xylulose 5-phosphate + Iminoglycine + Thiocarboxy-[sulfur-carrier protein] <=> 2-[(2R,5Z)-2-Carboxy-4-methylthiazol-5(2H)-ylidene]ethyl phosphate. 1-Deoxy-D-xylulose 5-phosphate + Iminoglycine + Thiocarboxy-[sulfur-carrier protein] <=> 2-[(2R,5Z)-2-Carboxy-4-methylthiazol-5(2H)-ylidene]ethyl phosphate + Sulfur-carrier protein + 2 H2O (R10247, EC 2.8.1.10). Catalysed by thiazole synthase: A0O34_10605.
(5) 2-[(2R,5Z)-2-Carboxy-4-methylthiazol-5(2H)-ylidene]ethyl phosphate <=> 2-(2-Carboxy-4-methylthiazol-5-yl)ethyl phosphate. Reaction R09977. No gene is listed for this step.
(6) New starting compound: Aminoimidazole ribotide <=> 4-Amino-2-methyl-5-(phosphooxymethyl)pyrimidine. Aminoimidazole ribotide + S-Adenosyl-L-methionine <=> 4-Amino-2-methyl-5-(phosphooxymethyl)pyrimidine + 5'-Deoxyadenosine + L-Methionine + Formate + CO (R03472, EC 4.1.99.17). Catalysed by phosphomethylpyrimidine synthase: A0O34_10585.
(7) 4-Amino-2-methyl-5-(phosphooxymethyl)pyrimidine <=> 4-Amino-5-hydroxymethyl-2-methylpyrimidine diphosphate. ATP + 4-Amino-2-methyl-5-(phosphooxymethyl)pyrimidine <=> ADP + 4-Amino-5-hydroxymethyl-2-methylpyrimidine diphosphate (R04509, EC 2.7.4.7). Catalysed by hydroxymethylpyrimidine/phosphomethylpyrimidine kinase: A0O34_10595.
(8) 4-Amino-5-hydroxymethyl-2-methylpyrimidine diphosphate + 2-(2-Carboxy-4-methylthiazol-5-yl)ethyl phosphate <=> Thiamin monophosphate. 4-Amino-5-hydroxymethyl-2-methylpyrimidine diphosphate + 2-(2-Carboxy-4-methylthiazol-5-yl)ethyl phosphate <=> Thiamin monophosphate + Diphosphate + CO2 (R10712, EC 2.5.1.3). Catalysed by thiamine-phosphate pyrophosphorylase: A0O34_10590, A0O34_10600.
(9) Thiamin monophosphate <=> Thiamin diphosphate. ATP + Thiamin monophosphate <=> ADP + Thiamin diphosphate (R00617, EC 2.7.4.16). Catalysed by thiamine-monophosphate kinase: A0O34_08885.

[Arginine biosynthesis, glutamate => acetylcitrulline => arginine (module M00845, partly present)]
(1) L-Glutamate <=> N-Acetyl-L-glutamate. Reaction R00259. No gene is listed for this step.
(2) N-Acetyl-L-glutamate <=> N-Acetyl-L-glutamate 5-phosphate. ATP + N-Acetyl-L-glutamate <=> ADP + N-Acetyl-L-glutamate 5-phosphate (R02649, EC 2.7.2.8). Catalysed by acetylglutamate kinase: A0O34_00840.
(3) N-Acetyl-L-glutamate 5-phosphate <=> N-Acetyl-L-glutamate 5-semialdehyde. N-Acetyl-L-glutamate 5-semialdehyde + Orthophosphate + NADP+ <=> N-Acetyl-L-glutamate 5-phosphate + NADPH + H+ (R03443, EC 1.2.1.38). Catalysed by N-acetyl-gamma-glutamyl-phosphate reductase: A0O34_00855.
(4) N-Acetyl-L-glutamate 5-semialdehyde <=> N-Acetylornithine. N-Acetylornithine + 2-Oxoglutarate <=> N-Acetyl-L-glutamate 5-semialdehyde + L-Glutamate (R02283, EC 2.6.1.11). Catalysed by acetylornithine/N-succinyldiaminopimelate aminotransferase: A0O34_00850, A0O34_13560.
(5) N-Acetylornithine + Carbamoyl phosphate <=> N-Acetyl-L-citrulline. Reaction R07245. No gene is listed for this step.
(6) N-Acetyl-L-citrulline <=> L-Citrulline. N-Acetyl-L-citrulline + H2O <=> Acetate + L-Citrulline (R09107, EC 3.5.1.16). Catalysed by acetylornithine deacetylase: A0O34_00835.
(7) L-Citrulline + L-Aspartate <=> N-(L-Arginino)succinate. ATP + L-Citrulline + L-Aspartate <=> AMP + Diphosphate + N-(L-Arginino)succinate (R01954, EC 6.3.4.5). Catalysed by argininosuccinate synthase: A0O34_00860.
(8) N-(L-Arginino)succinate <=> L-Arginine + Fumarate. N-(L-Arginino)succinate <=> Fumarate + L-Arginine (R01086, EC 4.3.2.1). Catalysed by argininosuccinate lyase: A0O34_00830.

[PreQ1 biosynthesis, GTP => 7-Aminomethyl-7-deazaguanine (module M00988, partly present)]
(1) GTP <=> Formamidopyrimidine nucleoside triphosphate. Reaction R00428 (A0O34_06420), as in step 1 of module M00126.
(2) Formamidopyrimidine nucleoside triphosphate <=> 2,5-Diaminopyrimidine nucleoside triphosphate. Reaction R05046 (A0O34_06420), as in step 2 of module M00126.
(3) 2,5-Diaminopyrimidine nucleoside triphosphate <=> 2,5-Diamino-6-(5'-triphosphoryl-3',4'-trihydroxy-2'-oxopentyl)-amino-4-oxopyrimidine. Reaction R05048 (A0O34_06420), as in step 3 of module M00126.
(4) 2,5-Diamino-6-(5'-triphosphoryl-3',4'-trihydroxy-2'-oxopentyl)-amino-4-oxopyrimidine <=> 7,8-Dihydroneopterin 3'-triphosphate. Reaction R04639 (A0O34_06420), as in step 4 of module M00126.
(5) 7,8-Dihydroneopterin 3'-triphosphate <=> 6-Carboxy-5,6,7,8-tetrahydropterin. 7,8-Dihydroneopterin 3'-triphosphate + H2O <=> 6-Carboxy-5,6,7,8-tetrahydropterin + Acetaldehyde + Triphosphate (R09959, EC 4.1.2.50). Catalysed by 6-pyruvoyltetrahydropterin/6-carboxytetrahydropterin synthase: A0O34_13330.
(6) 6-Carboxy-5,6,7,8-tetrahydropterin <=> 7-Carboxy-7-carbaguanine. 6-Carboxy-5,6,7,8-tetrahydropterin <=> 7-Carboxy-7-carbaguanine + Ammonia (R10002, EC 4.3.99.3). Catalysed by 7-carboxy-7-deazaguanine synthase: A0O34_10375.
(7) 7-Carboxy-7-carbaguanine <=> 7-Cyano-7-carbaguanine. Reaction R09978. No gene is listed for this step.
(8) 7-Cyano-7-carbaguanine <=> 7-Aminomethyl-7-carbaguanine. Reaction R07605. No gene is listed for this step.

[Methylcitrate cycle (module M00982, partly present)]
(1) Oxaloacetate + Propanoyl-CoA <=> 2-Methylcitrate. Reaction R00931. No gene is listed for this step.
(2) 2-Methylcitrate <=> 2-Methyl-trans-aconitate. Reaction R11263. No gene is listed for this step.
(3) 2-Methyl-trans-aconitate <=> (Z)-But-2-ene-1,2,3-tricarboxylate. Reaction R11264. No gene is listed for this step.
(4) (Z)-But-2-ene-1,2,3-tricarboxylate <=> (2S,3R)-3-Hydroxybutane-1,2,3-tricarboxylate. (2S,3R)-3-Hydroxybutane-1,2,3-tricarboxylate <=> (Z)-But-2-ene-1,2,3-tricarboxylate + H2O (R04425, EC 4.2.1.99). Catalysed by aconitate hydratase 2 / 2-methylisocitrate dehydratase: A0O34_10660.
(5) (2S,3R)-3-Hydroxybutane-1,2,3-tricarboxylate <=> Succinate. (2S,3R)-3-Hydroxybutane-1,2,3-tricarboxylate <=> Pyruvate + Succinate (R00409, EC 4.1.3.30). Catalysed by isocitrate/methylisocitrate lyase: A0O34_13310.
(6) Succinate <=> Fumarate. Reaction R02164 (sdhA, A0O34_11775, A0O34_14425, A0O34_11765, A0O34_14435), as in step 8 of module M00009.
(7) Fumarate <=> (S)-Malate. Reaction R01082 (A0O34_10220, fumC), as in step 9 of module M00009.
(8) (S)-Malate <=> Oxaloacetate. Reaction R00342 (A0O34_14460), as in step 10 of module M00009. Alternatively: Reaction R00361 (A0O34_04505), as in step 10 of module M00009.

[Shikimate pathway, phosphoenolpyruvate + erythrose-4P => chorismate (module M00022, partly present)]
(1) Phosphoenolpyruvate + D-Erythrose 4-phosphate <=> 2-Dehydro-3-deoxy-D-arabino-heptonate 7-phosphate. Reaction R01826. No gene is listed for this step.
(2) 2-Dehydro-3-deoxy-D-arabino-heptonate 7-phosphate <=> 3-Dehydroquinate. 2-Dehydro-3-deoxy-D-arabino-heptonate 7-phosphate <=> 3-Dehydroquinate + Orthophosphate (R03083, EC 4.2.3.4). Catalysed by 3-dehydroquinate synthase: A0O34_20080.
(3) 3-Dehydroquinate <=> 3-Dehydroshikimate. 3-Dehydroquinate <=> 3-Dehydroshikimate + H2O (R03084, EC 4.2.1.10). Catalysed by 3-dehydroquinate dehydratase II: A0O34_07590.
(4) 3-Dehydroshikimate <=> Shikimate. Reaction R02413. No gene is listed for this step.
(5) Shikimate <=> Shikimate 3-phosphate. ATP + Shikimate <=> ADP + Shikimate 3-phosphate (R02412, EC 2.7.1.71). Catalysed by shikimate kinase: A0O34_04330.
(6) Shikimate 3-phosphate <=> 5-O-(1-Carboxyvinyl)-3-phosphoshikimate. Phosphoenolpyruvate + Shikimate 3-phosphate <=> Orthophosphate + 5-O-(1-Carboxyvinyl)-3-phosphoshikimate (R03460, EC 2.5.1.19). Catalysed by 3-phosphoshikimate 1-carboxyvinyltransferase: A0O34_11170.
(7) 5-O-(1-Carboxyvinyl)-3-phosphoshikimate <=> Chorismate. 5-O-(1-Carboxyvinyl)-3-phosphoshikimate <=> Chorismate + Orthophosphate (R01714, EC 4.2.3.5). Catalysed by chorismate synthase: A0O34_12840.

[C5 isoprenoid biosynthesis, mevalonate pathway (module M00095, partly present)]
(1) Acetyl-CoA <=> Acetoacetyl-CoA. 2 Acetyl-CoA <=> CoA + Acetoacetyl-CoA (R00238, EC 2.3.1.16, 2.3.1.9). Catalysed by acetyl-CoA C-acetyltransferase: A0O34_00675, A0O34_00685, A0O34_08200, A0O34_18735; acetyl-CoA acyltransferase: A0O34_19805.
(2) Acetoacetyl-CoA + Acetyl-CoA <=> (S)-3-Hydroxy-3-methylglutaryl-CoA. (S)-3-Hydroxy-3-methylglutaryl-CoA + CoA <=> Acetyl-CoA + H2O + Acetoacetyl-CoA (R01978, EC 2.3.3.10). Catalysed by hydroxymethylglutaryl-CoA synthase: A0O34_14835.
(3) (S)-3-Hydroxy-3-methylglutaryl-CoA <=> (R)-Mevalonate. Reaction R02082. No gene is listed for this step.
(4) (R)-Mevalonate <=> (R)-5-Phosphomevalonate. ATP + (R)-Mevalonate <=> ADP + (R)-5-Phosphomevalonate (R02245, EC 2.7.1.36). Catalysed by mevalonate kinase: A0O34_18745.
(5) (R)-5-Phosphomevalonate <=> (R)-5-Diphosphomevalonate. Reaction R03245. No gene is listed for this step.
(6) (R)-5-Diphosphomevalonate <=> Isopentenyl diphosphate. ATP + (R)-5-Diphosphomevalonate <=> ADP + Orthophosphate + Isopentenyl diphosphate + CO2 (R01121, EC 4.1.1.33). Catalysed by diphosphomevalonate decarboxylase: A0O34_15525.
(7) Isopentenyl diphosphate <=> Dimethylallyl diphosphate (R01123, EC 5.3.3.2). Catalysed by isopentenyl-diphosphate Delta-isomerase: A0O34_01540.

[Glucuronate degradation, glucuronate => pyruvate + glyceraldehyde-3P (module M00061, partly present)]
(1) D-Glucuronate <=> D-Fructuronate (R01482, EC 5.3.1.12). Catalysed by glucuronate isomerase: A0O34_05000.
(2) D-Fructuronate <=> D-Mannonate. Reaction R02454. No gene is listed for this step.
(3) D-Mannonate <=> 2-Dehydro-3-deoxy-D-gluconate. D-Mannonate <=> 2-Dehydro-3-deoxy-D-gluconate + H2O (R05606, EC 4.2.1.8). Catalysed by mannonate dehydratase: A0O34_00220.
(4) 2-Dehydro-3-deoxy-D-gluconate <=> 2-Dehydro-3-deoxy-6-phospho-D-gluconate. Reaction R01541 (A0O34_04995), as in step 4 of module M00631.
(5) 2-Dehydro-3-deoxy-6-phospho-D-gluconate <=> Pyruvate + D-Glyceraldehyde 3-phosphate. Reaction R05605 (A0O34_04990), as in step 5 of module M00631.

[Tyrosine degradation, tyrosine => homogentisate (module M00044, partly present)]
(1) L-Tyrosine <=> 3-(4-Hydroxyphenyl)pyruvate. L-Tyrosine + 2-Oxoglutarate <=> 3-(4-Hydroxyphenyl)pyruvate + L-Glutamate (R00734, EC 2.6.1.1, 2.6.1.9). Catalysed by aspartate aminotransferase: A0O34_13175, A0O34_18895, A0O34_20500; histidinol-phosphate aminotransferase: A0O34_19545.
(2) 3-(4-Hydroxyphenyl)pyruvate <=> Homogentisate. 3-(4-Hydroxyphenyl)pyruvate + Oxygen <=> Homogentisate + CO2 (R02521, EC 1.13.11.27). Catalysed by 4-hydroxyphenylpyruvate dioxygenase: A0O34_03815.
(3) Homogentisate <=> 4-Maleylacetoacetate. Homogentisate + Oxygen <=> 4-Maleylacetoacetate (R02519, EC 1.13.11.5). Catalysed by homogentisate 1,2-dioxygenase: A0O34_03800.
(4) 4-Maleylacetoacetate <=> 4-Fumarylacetoacetate. Reaction R03181. No gene is listed for this step.
(5) 4-Fumarylacetoacetate <=> Acetoacetate + Fumarate. Acetoacetate + Fumarate <=> 4-Fumarylacetoacetate + H2O (R01364, EC 3.7.1.2). Catalysed by fumarylacetoacetase: A0O34_03825.

[Pyrimidine deoxyribonucleotide biosynthesis, UDP => dTTP (module M00938, partly present)]
(1) UDP <=> dUDP. Reaction R02018 (A0O34_13830, A0O34_13840), as in step 7 of module M00053.
(2) dUDP <=> dUTP. Reaction R02331 (A0O34_20680), as in step 8 of module M00053.
(3) dUTP <=> dUMP. Reaction R02100. No gene is listed for this step.
(4) dUMP <=> dTMP. dUMP + 5,10-Methylenetetrahydrofolate <=> Dihydrofolate + dTMP (R02101, EC 2.1.1.45). Catalysed by thymidylate synthase: A0O34_14810.
(5) dTMP <=> dTDP. Reaction R02094. No gene is listed for this step.
(6) dTDP <=> dTTP. ATP + dTDP <=> ADP + dTTP (R02093, EC 2.7.4.6). Catalysed by nucleoside-diphosphate kinase: A0O34_20680.

[UDP-MurNAc biosynthesis, Fru-6P => UDP-MurNAc (module M00995, partly present)]
(1) D-Fructose 6-phosphate <=> D-Glucosamine 6-phosphate. L-Glutamine + D-Fructose 6-phosphate <=> L-Glutamate + D-Glucosamine 6-phosphate (R00768, EC 2.6.1.16). Catalysed by glutamine---fructose-6-phosphate transaminase (isomerizing): A0O34_04295.
(2) D-Glucosamine 6-phosphate <=> alpha-D-Glucosamine 1-phosphate. Reaction R02060. No gene is listed for this step.
(3) alpha-D-Glucosamine 1-phosphate <=> N-Acetyl-alpha-D-glucosamine 1-phosphate. Reaction R05332. No gene is listed for this step.
(4) N-Acetyl-alpha-D-glucosamine 1-phosphate <=> UDP-N-acetyl-alpha-D-glucosamine. Reaction R00416. No gene is listed for this step.
(5) UDP-N-acetyl-alpha-D-glucosamine <=> UDP-N-acetyl-3-(1-carboxyvinyl)-D-glucosamine. Phosphoenolpyruvate + UDP-N-acetyl-alpha-D-glucosamine <=> UDP-N-acetyl-3-(1-carboxyvinyl)-D-glucosamine + Orthophosphate (R00660, EC 2.5.1.7). Catalysed by UDP-N-acetylglucosamine 1-carboxyvinyltransferase: A0O34_13215.
(6) UDP-N-acetyl-3-(1-carboxyvinyl)-D-glucosamine <=> UDP-N-acetylmuramate. UDP-N-acetylmuramate + NAD+ <=> UDP-N-acetyl-3-(1-carboxyvinyl)-D-glucosamine + NADH + H+ (R03191, EC 1.3.1.98). Catalysed by UDP-N-acetylmuramate dehydrogenase: A0O34_13165. Alternatively: UDP-N-acetylmuramate + NADP+ <=> UDP-N-acetyl-3-(1-carboxyvinyl)-D-glucosamine + NADPH + H+ (R03192, EC 1.3.1.98). Catalysed by UDP-N-acetylmuramate dehydrogenase: A0O34_13165.

[UDP-ManNAc3NAcA biosynthesis, UDP-GlcNAc => UDP-ManNAc3NAcA (module M01035, partly present)]
(1) UDP-N-acetyl-alpha-D-glucosamine <=> UDP-N-acetyl-2-amino-2-deoxy-D-glucuronate. UDP-N-acetyl-alpha-D-glucosamine + 2 NAD+ + H2O <=> UDP-N-acetyl-2-amino-2-deoxy-D-glucuronate + 2 NADH + 2 H+ (R00421, EC 1.1.1.136). Catalysed by UDP-N-acetyl-D-glucosamine/UDP-N-acetyl-D-galactosamine dehydrogenase: A0O34_13930.
(2) UDP-N-acetyl-2-amino-2-deoxy-D-glucuronate <=> UDP-2-acetamido-2-deoxy-alpha-D-ribo-hex-3-uluronate. UDP-N-acetyl-2-amino-2-deoxy-D-glucuronate + NAD+ <=> UDP-2-acetamido-2-deoxy-alpha-D-ribo-hex-3-uluronate + NADH + H+ (R10140, EC 1.1.1.335). Catalysed by UDP-N-acetyl-2-amino-2-deoxyglucuronate dehydrogenase: A0O34_13950.
(3) UDP-2-acetamido-2-deoxy-alpha-D-ribo-hex-3-uluronate <=> UDP-2-acetamido-3-amino-2,3-dideoxy-alpha-D-glucuronate. UDP-2-acetamido-2-deoxy-alpha-D-ribo-hex-3-uluronate + L-Glutamate <=> UDP-2-acetamido-3-amino-2,3-dideoxy-alpha-D-glucuronate + 2-Oxoglutarate (R10141, EC 2.6.1.98). Catalysed by UDP-2-acetamido-2-deoxy-ribo-hexuluronate aminotransferase: A0O34_01050, A0O34_13940.
(4) UDP-2-acetamido-3-amino-2,3-dideoxy-alpha-D-glucuronate <=> UDP-2,3-diacetamido-2,3-dideoxy-alpha-D-glucuronate. Acetyl-CoA + UDP-2-acetamido-3-amino-2,3-dideoxy-alpha-D-glucuronate <=> CoA + UDP-2,3-diacetamido-2,3-dideoxy-alpha-D-glucuronate (R10100, EC 2.3.1.201). Catalysed by UDP-2-acetamido-3-amino-2,3-dideoxy-glucuronate N-acetyltransferase: A0O34_13945.
(5) UDP-2,3-diacetamido-2,3-dideoxy-alpha-D-glucuronate <=> UDP-2,3-diacetamido-2,3-dideoxy-alpha-D-mannuronate. Reaction R09600. No gene is listed for this step.

[Ornithine-ammonia cycle (module M00978, partly present)]
(1) Ammonia <=> L-Glutamine. ATP + L-Glutamate + Ammonia <=> ADP + Orthophosphate + L-Glutamine (R00253, EC 6.3.1.2). Catalysed by glutamine synthetase: A0O34_08395.
(2) L-Glutamine <=> Carbamoyl phosphate. 2 ATP + L-Glutamine + HCO3- + H2O <=> 2 ADP + Orthophosphate + L-Glutamate + Carbamoyl phosphate (R00575, EC 6.3.5.5). Catalysed by carbamoyl-phosphate synthase large subunit: A0O34_00800, A0O34_14055; carbamoyl-phosphate synthase small subunit: A0O34_00810.
(3) Carbamoyl phosphate <=> L-Citrulline. Reaction R01398. No gene is listed for this step.
(4) L-Citrulline <=> N-(L-Arginino)succinate. Reaction R01954 (A0O34_00860), as in step 7 of module M00845.
(5) N-(L-Arginino)succinate <=> L-Arginine. Reaction R01086 (A0O34_00830), as in step 8 of module M00845.
(6) L-Arginine <=> CO2 + Ammonia. Reaction R13308. No gene is listed for this step.

[Phenylalanine biosynthesis, chorismate => phenylpyruvate => phenylalanine (module M00024, partly present)]
(1) Chorismate <=> Prephenate (R01715, EC 5.4.99.5). Catalysed by chorismate mutase: A0O34_20690.
(2) Prephenate <=> Phenylpyruvate. Prephenate <=> Phenylpyruvate + H2O + CO2 (R01373, EC 4.2.1.51). Catalysed by prephenate dehydratase: A0O34_01455.
(3) Phenylpyruvate <=> L-Phenylalanine. L-Phenylalanine + 2-Oxoglutarate <=> Phenylpyruvate + L-Glutamate (R00694, EC 2.6.1.1, 2.6.1.9). Catalysed by aspartate aminotransferase: A0O34_13175, A0O34_18895, A0O34_20500; histidinol-phosphate aminotransferase: A0O34_19545.

[Methionine degradation (module M00035, partly present)]
(1) L-Methionine <=> S-Adenosyl-L-methionine. Orthophosphate + Diphosphate + S-Adenosyl-L-methionine <=> ATP + L-Methionine + H2O (R00177, EC 2.5.1.6). Catalysed by S-adenosylmethionine synthetase: A0O34_10740.
(2) S-Adenosyl-L-methionine <=> S-Adenosyl-L-homocysteine. Reaction R04858. No gene is listed for this step.
(3) S-Adenosyl-L-homocysteine <=> L-Homocysteine. S-Adenosyl-L-homocysteine + H2O <=> Adenosine + L-Homocysteine (R00192, EC 3.13.2.1). Catalysed by adenosylhomocysteinase: A0O34_15620.
(4) L-Serine + L-Homocysteine <=> L-Cystathionine. Reaction R01290 (A0O34_14890, A0O34_18980), as in step 1 of module M00338.

[C1-unit interconversion, prokaryotes (module M00140, partly present)]
(1) Tetrahydrofolate <=> 5,10-Methylenetetrahydrofolate. 5,10-Methylenetetrahydrofolate + Glycine + H2O <=> Tetrahydrofolate + L-Serine (R00945, EC 2.1.2.1). Catalysed by glycine hydroxymethyltransferase: glyA (A0O34_13900).
(2) 5,10-Methylenetetrahydrofolate <=> 5,10-Methenyltetrahydrofolate. 5,10-Methylenetetrahydrofolate + NADP+ <=> 5,10-Methenyltetrahydrofolate + NADPH (R01220, EC 1.5.1.5). Catalysed by methylenetetrahydrofolate dehydrogenase (NADP+) / methenyltetrahydrofolate cyclohydrolase: A0O34_10380.
(3) 5,10-Methenyltetrahydrofolate <=> 10-Formyltetrahydrofolate. 5,10-Methenyltetrahydrofolate + H2O <=> 10-Formyltetrahydrofolate + H+ (R01655, EC 3.5.4.9). Catalysed by methylenetetrahydrofolate dehydrogenase (NADP+) / methenyltetrahydrofolate cyclohydrolase: A0O34_10380.
(4) 10-Formyltetrahydrofolate <=> Tetrahydrofolate. Reaction R00943. No gene is listed for this step.

[C4-dicarboxylic acid cycle, phosphoenolpyruvate carboxykinase type (module M00170, partly present)]
(1) Phosphoenolpyruvate <=> Oxaloacetate. Orthophosphate + Oxaloacetate <=> H2O + Phosphoenolpyruvate + CO2 (R00345, EC 4.1.1.31). Catalysed by phosphoenolpyruvate carboxylase: A0O34_01060.
(2) Oxaloacetate <=> L-Aspartate. L-Aspartate + 2-Oxoglutarate <=> Oxaloacetate + L-Glutamate (R00355, EC 2.6.1.1). Catalysed by aspartate aminotransferase: A0O34_13175, A0O34_18895, A0O34_20500.
(3) L-Aspartate <=> Oxaloacetate. Reaction R00355 (A0O34_13175, A0O34_18895, A0O34_20500), as in step 2 of module M00170.
